Pathway: Glutathione metabolism - Escherichia coli O139:H28 E24377A (ETEC)
KEGG pathway ecw00480
Organism: Escherichia coli O139:H28 E24377A (ETEC) (Prokaryotes > Bacteria > Enterobacteria > Escherichia)
Projected from a reference pathway through KEGG orthologs, so not all of it need apply to this organism.
Class: Metabolism > Metabolism of other amino acids

[Glutathione biosynthesis, glutamate => glutathione (module M00118, complete in this genome)]
Step 1: L-Glutamate => gamma-L-Glutamyl-L-cysteine. ATP + L-Glutamate + L-Cysteine <=> ADP + Orthophosphate + gamma-L-Glutamyl-L-cysteine (R00894, EC 6.3.2.2). Catalysed by glutamate---cysteine ligase: gshA (EcE24377A_2971); glutamate---cysteine ligase / carboxylate-amine ligase: EcE24377A_0600.
Step 2: gamma-L-Glutamyl-L-cysteine => Glutathione. ATP + gamma-L-Glutamyl-L-cysteine + Glycine <=> ADP + Orthophosphate + Glutathione (R00497, EC 6.3.2.3). Catalysed by glutathione synthase: gshB (EcE24377A_3290).

[Further reactions]
  5-Oxoproline => L-Glutamate. ATP + 5-Oxoproline + 2 H2O <=> ADP + Orthophosphate + L-Glutamate (R00251, EC 3.5.2.9). Catalysed by 5-oxoprolinase (ATP-hydrolysing) subunit A: EcE24377A_0738; 5-oxoprolinase (ATP-hydrolysing) subunit B: EcE24377A_0736; 5-oxoprolinase (ATP-hydrolysing) subunit C: EcE24377A_0737.
  NADPH + Glutathione disulfide => NADP+ + Glutathione. 2 Glutathione + NADP+ <=> Glutathione disulfide + NADPH + H+ (R00115, EC 1.8.1.7). Catalysed by glutathione reductase (NADPH): gor (EcE24377A_3982).
  Glutathione => Glutathione disulfide. Hydrogen peroxide + 2 Glutathione <=> Glutathione disulfide + 2 H2O (R00274, EC 1.11.1.9). Catalysed by glutathione peroxidase: btuE (EcE24377A_1929).
  Glutathione => Cys-Gly + L-Glutamate. Glutathione + H2O <=> Cys-Gly + L-Glutamate (R00494, EC 3.4.19.13). Catalysed by gamma-glutamyltranspeptidase / glutathione hydrolase: ggt (EcE24377A_3924).
  Cys-Gly => Glycine + L-Cysteine. Cys-Gly + H2O <=> L-Cysteine + Glycine (R00899, EC 3.4.11.1, 3.4.11.2, 3.4.11.23, 3.4.13.-). Catalysed by leucyl aminopeptidase: pepA (EcE24377A_4832); aminopeptidase N: pepN (EcE24377A_1033); dipeptidase D: pepD (EcE24377A_0269); PepB aminopeptidase: pepB (EcE24377A_2807).
  Glutathione + L-Amino acid => (5-L-Glutamyl)-L-amino acid + Cys-Gly. Glutathione + L-Amino acid <=> Cys-Gly + (5-L-Glutamyl)-L-amino acid (R01262, EC 2.3.2.2). Catalysed by gamma-glutamyltranspeptidase / glutathione hydrolase: ggt.
  Spermidine + Glutathione => Glutathionylspermidine. ATP + Glutathione + Spermidine <=> ADP + Orthophosphate + Glutathionylspermidine (R01917, EC 6.3.1.8). Catalysed by glutathionylspermidine amidase/synthetase: gsp (EcE24377A_3455).
  Glutathionylspermidine => Spermidine + Glutathione. Glutathionylspermidine + H2O <=> Glutathione + Spermidine (R01918, EC 3.5.1.78). Catalysed by glutathionylspermidine amidase/synthetase: gsp.
  RX + Glutathione => R-S-Glutathione. RX + Glutathione <=> Halide + R-S-Glutathione (R03522, EC 2.5.1.18). Catalysed by glutathione S-transferase: EcE24377A_0908, EcE24377A_1845, EcE24377A_2595.
  R-S-Glutathione => R-S-Cysteinylglycine + L-Glutamate. R-S-Glutathione + H2O <=> R-S-Cysteinylglycine + L-Glutamate (R03916, EC 2.3.2.2). Catalysed by gamma-glutamyltranspeptidase / glutathione hydrolase: ggt.
  R-S-Cysteinylglycine => S-Substituted L-cysteine + Glycine. R-S-Cysteinylglycine + H2O <=> S-Substituted L-cysteine + Glycine (R04951, EC 3.4.11.1, 3.4.11.2, 3.4.11.23, 3.4.13.-). Catalysed by leucyl aminopeptidase: pepA; aminopeptidase N: pepN; dipeptidase D: pepD; PepB aminopeptidase: pepB.
  Glutathione <=> Cys-Gly + 5-Oxoproline (R11861, EC 4.3.2.7). Catalysed by glutathione-specific gamma-glutamylcyclotransferase: EcE24377A_1368.
  NADP+ => NADPH. Isocitrate + NADP+ <=> 2-Oxoglutarate + CO2 + NADPH + H+ (R00267, EC 1.1.1.42). Catalysed by isocitrate dehydrogenase: icd (EcE24377A_1299).
  NADP+ => NADPH. 6-Phospho-D-gluconate + NADP+ <=> D-Ribulose 5-phosphate + CO2 + NADPH + H+ (R01528, EC 1.1.1.44). Catalysed by 6-phosphogluconate dehydrogenase: gnd (EcE24377A_2320).
  NADP+ => NADPH. beta-D-Glucose 6-phosphate + NADP+ <=> D-Glucono-1,5-lactone 6-phosphate + NADPH + H+ (R02736, EC 1.1.1.363, 1.1.1.49). Catalysed by glucose-6-phosphate 1-dehydrogenase: zwf (EcE24377A_2082).
  L-Ornithine => Putrescine. L-Ornithine <=> Putrescine + CO2 (R00670, EC 4.1.1.17). Catalysed by ornithine decarboxylase: speF (EcE24377A_0718), speC (EcE24377A_3311).
  Putrescine => Spermidine. S-Adenosylmethioninamine + Putrescine <=> 5'-Methylthioadenosine + Spermidine (R01920, EC 2.5.1.16). Catalysed by spermidine synthase: speE (EcE24377A_0123).
  Cadaverine => Aminopropylcadaverine. S-Adenosylmethioninamine + Cadaverine <=> 5'-Methylthioadenosine + Aminopropylcadaverine (R08359, EC 2.5.1.16). Catalysed by spermidine synthase: speE.

[Compounds on the reference map, across all species]
NADPH; NADP+; Acetyl-CoA; L-Glutamate; Glycine; Glutathione; Ascorbate; L-Ornithine; L-Cysteine; Glutathione disulfide; Putrescine; L-Amino acid; Spermidine; gamma-L-Glutamyl-L-cysteine; Spermine; RX; Cys-Gly; Cadaverine; 5-Oxoproline; Trypanothione; R-S-Glutathione; Trypanothione disulfide; Bis-gamma-glutamylcystine; (5-L-Glutamyl)-L-amino acid; Dehydroascorbate; S-Substituted L-cysteine; S-Substituted N-acetyl-L-cysteine; R-S-Cysteinylglycine; Glutathionylspermidine; Glutathionylspermine; Bis(glutathionyl)spermine; Bis(glutathionyl)spermine disulfide; Aminopropylcadaverine; Glutathionylaminopropylcadaverine; Homotrypanothione; Homotrypanothione disulfide; Tryparedoxin; Tryparedoxin disulfide

[Modules complete in this genome]
  Glutathione biosynthesis, glutamate => glutathione (M00118)

[Related pathways]
  Arginine biosynthesis; Alanine, aspartate and glutamate metabolism; Cysteine and methionine metabolism; Taurine and hypotaurine metabolism; Cyanoamino acid metabolism
